Lipopolysaccharide biosynthesis in Dictyoglomus thermophilum H-6-12
Subsystem of KBase model GCF_000020965.1, a genome-scale metabolic model of Dictyoglomus thermophilum H-6-12. It holds 16 reactions and 4 genes.
The model file names no subsystems; reactions are grouped by the subsystem or pathway that their identifiers have in BiGG, VMH, KEGG or MetaCyc, so a group may be only a fragment of its pathway.

reaction | equation | compartment | EC | gene rule | PMID
rxn06729_c0: (R)-3-Hydroxytetradecanoly-[acyl-carrier-protein]:UDP-N-acetyl-glucosamine 3-O-(3-hydroxytetradecanoyl)transferase | UDP-N-acetylglucosamine + H+ + HMA → UDP-3-O-(beta-hydroxymyristoyl)-N-acetylglucosamine + ACP | cytosol | 2.3.1.129 | DICTH_RS03170 | -
rxn03146_c0: UDP-3-O-[(3R)-3-hydroxymyristoyl]-N-acetylglucosamine amidohydrolase | H2O + UDP-3-O-(beta-hydroxymyristoyl)-N-acetylglucosamine ⇌ Acetate + UDP-3-O-(beta-hydroxymyristoyl)-D-glucosamine | cytosol | 3.5.1.108 | DICTH_RS03160 | -
rxn06723_c0: (3R)-3-hydroxymyristoyl-[acyl-carrier protein]:UDP-3-O-[(3R)-3-hydroxymyristoyl]-alpha-D-glucosamine N-acetyltransferase | UDP-3-O-(beta-hydroxymyristoyl)-D-glucosamine + HMA → UDP-2,3-bis(3-hydroxytetradecanoyl)glucosamine + ACP | cytosol | 2.3.1.191 | DICTH_RS03155 | -
rxn03159_c0: UDP-2,3-bis(3-hydroxytetradecanoyl)glucosamine:2,3-bis-(3-hydroxytetradecanoyl)-alpha-D-glucosaminyl-1-phosphate 2,3-bis(3-hydroxytetradecanoyl)-glucosaminyltransferase | UDP-2,3-bis(3-hydroxytetradecanoyl)glucosamine + Lipid X ⇌ UDP + Lipid A disaccharide | cytosol | 2.4.1.182 | DICTH_RS03175 | -
rxn03181_c0: ATP:2,3,2',3'-tetrakis(3-hydroxytetradecanoyl)-D-glucosaminyl-beta-D-1,6-glucosaminyl-alpha-phosphate 4-O'-phosphotransferase | ATP + Lipid A disaccharide → ADP + H+ + Lipid IV(A) | cytosol | 2.7.1.130 | - | -
rxn03182_c0: CMP-3-deoxy-D-manno-oct-2-ulosonate:lipid IVA 3-deoxy-D-manno-oct-2-ulosonate transferase | CMP-KDO + Lipid IV(A) → CMP + H+ + KDO-lipid IV(A) | cytosol | 2.4.99.12 | - | -
rxn03439_c0: CMP-3-deoxy-D-manno-oct-2-ulosonate:(KDO)-lipid IVA 3-deoxy-D-manno-oct-2-ulosonate transferase | CMP-KDO + KDO-lipid IV(A) → CMP + H+ + kdo2-lipid iva | cytosol | 2.4.99.13 | - | -
rxn06865_c0: Endotoxin Synthesis (lauroyl transferase) | kdo2-lipid iva + Dodecanoyl-ACP → Lauroyl-KDO2-lipid IV(A) + ACP | cytosol | 2.3.1.-, 2.3.1.241 | - | -
rxn06848_c0: Endotoxin Synthesis (myristoyl transferase) | Lauroyl-KDO2-lipid IV(A) + Myristoyl-ACP → kdo2-lipid a + ACP | cytosol | 2.3.1.- | - | -
rxn03130_c0: UDP-2,3-bis[(3R)-3-hydroxymyristoyl]-alpha-D-glucosamine 2,3-bis[(3R)-3-hydroxymyristoyl]-beta-D-glucosaminyl 1-phosphate phosphohydrolase | H2O + UDP-2,3-bis(3-hydroxytetradecanoyl)glucosamine → 2 H+ + UMP + Lipid X | cytosol | 3.6.1.54 | - | -
rxn03917_c0: D-glycero-beta-D-manno-heptose-7-phosphate aldose-ketose-isomerase | Sedoheptulose7-phosphate → D-Glycero-D-manno-heptose7-phosphate | cytosol | 5.3.1.28 | - | -
rxn03918_c0: ATP:D-glycero-beta-D-manno-heptose 7-phosphate 1-phosphotransferase | ATP + D-Glycero-D-manno-heptose7-phosphate → ADP + H+ + D-Glycero-D-manno-heptose1-7-bisphosphate | cytosol | 2.7.1.167 | - | -
rxn03919_c0: D-glycero-beta-D-manno-heptose 1,7-bisphosphate 7-phosphohydrolase | H2O + D-Glycero-D-manno-heptose1-7-bisphosphate → Phosphate + D-Glycero-D-manno-heptose1-phosphate | cytosol | 3.1.3.82 | - | -
rxn03916_c0: ATP:D-glycero-beta-D-manno-heptose 1-phosphate adenylyltransferase | ATP + D-Glycero-D-manno-heptose1-phosphate → PPi + ADP-D-glycero-D-manno-heptose | cytosol | 2.7.7.70 | - | -
rxn03511_c0: ADP-D-glycero-D-manno-heptose 6-epimerase | ADP-D-glycero-D-manno-heptose → ADP-L-glycero-D-manno-heptose | cytosol | 5.1.3.20 | - | -
rxn02405_c0: CTP:3-deoxy-D-manno-octulosonate cytidylyltransferase | CTP + KDO → PPi + H+ + CMP-KDO | cytosol | 2.7.7.38 | - | -

Genes: DICTH_RS03175, DICTH_RS03155, DICTH_RS03160, DICTH_RS03170